KBase model GCF_000695095.2: Inorganic Ion Transport and Metabolism
Organism: Gemmatimonas phototrophica
7 reactions and 13 genes.
The model file names no subsystems; reactions are grouped by the subsystem or pathway that their identifiers have in BiGG, VMH, KEGG or MetaCyc, so a group may be only a fragment of its pathway.

- H+ [extracellular space] + Nitrite [extracellular space] ⇌ H+ [cytosol] + Nitrite [cytosol]. nitrite transport in via proton symport, reversible, encoded by GEMMAAP_RS18650.
- H2O [cytosol] + ATP [cytosol] + Cd2+ [cytosol] → ADP [cytosol] + Phosphate [cytosol] + H+ [cytosol] + Cd2+ [extracellular space]. Cadmium-translocating P-type ATPase (EC 3.6.3.3, 3.6.3.46, 3.A.3.-.-), encoded by GEMMAAP_RS13065 and GEMMAAP_RS18680 and GEMMAAP_RS03905 and GEMMAAP_RS15275 and GEMMAAP_RS13975.
- H2O [cytosol] + ATP [cytosol] + Fe2+ [extracellular space] → ADP [cytosol] + Phosphate [cytosol] + H+ [cytosol] + Fe2+ [cytosol]. iron (II) transport via ABC system, encoded by GEMMAAP_RS03945.
- H2O [cytosol] + ATP [cytosol] + Phosphate [extracellular space] ⇌ ADP [cytosol] + 2 Phosphate [cytosol] + H+ [cytosol]. phosphate-transporting ATPase (EC 3.6.3.27, 3.A.1.7.-, 7.3.2.1), encoded by GEMMAAP_RS14335 and GEMMAAP_RS14325 and GEMMAAP_RS12015 and GEMMAAP_RS14315 and GEMMAAP_RS14320 and GEMMAAP_RS14330.
- H2O [cytosol] + ATP [cytosol] + fe3 [extracellular space] → ADP [cytosol] + Phosphate [cytosol] + H+ [cytosol] + fe3 [cytosol]. ATP phosphohydrolase (ferric-ion-transporting) (EC 3.6.3.30, 7.2.2.e), no gene assigned.
- H2O [cytosol] + ATP [cytosol] + Hg2+ [cytosol] → ADP [cytosol] + Phosphate [cytosol] + H+ [cytosol] + Hg2+ [extracellular space]. Mercury (Hg+2) ABC transporter, encoded by GEMMAAP_RS13065 and GEMMAAP_RS18680 and GEMMAAP_RS03905 and GEMMAAP_RS15275 and GEMMAAP_RS13975.
- Sulfate + H+ → 2 O2 + H2S in the cytosol. Hydrogen sulfide oxidation, no gene assigned.

Genes: GEMMAAP_RS18650, GEMMAAP_RS13065, GEMMAAP_RS18680, GEMMAAP_RS03905, GEMMAAP_RS15275, GEMMAAP_RS13975, GEMMAAP_RS03945, GEMMAAP_RS14335, GEMMAAP_RS14325, GEMMAAP_RS12015, GEMMAAP_RS14315, GEMMAAP_RS14320, GEMMAAP_RS14330